Fatty acid desaturation (even-chain) in an organism or community that the file does not name
Subsystem of RBC-GEM (akey7/blood-storage-in-silico), a genome-scale metabolic model of an organism or community that the file does not name. It holds 9 reactions and 5 genes.

1. Acyl-CoA 6-desaturase (CoA 18:3(9Z,12Z,15Z)) (CYTBFADSD6_18_9Z12Z15Z)
   (9Z,12Z,15Z)-octadecatrienoyl-CoA (CoA 18:3(9Z,12Z,15Z)) + 2 Ferrocytochrome b5 (Fe II) + 2 H+ + O2 => (6Z,9Z,12Z,15Z)-octadecatetraenoyl-CoA (CoA 18:4(6Z,9Z,12Z,15Z)) + 2 Ferricytochrome b5 (Fe III) + 2 H2O  (cytosol)
   Genes: (FADS2 and CYB5 [CYB5A]) or (FADS2 and CYB5B)

2. Acyl-CoA 6-desaturase (CoA 20:2(11Z,14Z)) (CYTBFADSD6_20_11Z14Z)
   (11Z,14Z)-eicosadienoyl-CoA (CoA 20:2(11Z,14Z)) + 2 Ferrocytochrome b5 (Fe II) + 2 H+ + O2 => (8Z,11Z,14Z)-eicosatrienoyl-CoA (CoA 20:3(8Z,11Z,14Z)) + 2 Ferricytochrome b5 (Fe III) + 2 H2O  (cytosol)
   Genes: (FADS2 and CYB5 [CYB5A]) or (FADS2 and CYB5B)

3. Acyl-CoA (8-3)-desaturase (CoA 20:3(8Z,11Z,14Z)) (CYTBFADSD5_20_8Z11Z14Z)
   (8Z,11Z,14Z)-eicosatrienoyl-CoA (CoA 20:3(8Z,11Z,14Z)) + 2 Ferrocytochrome b5 (Fe II) + 2 H+ + O2 => (5Z,8Z,11Z,14Z)-eicosatetraenoyl-CoA (CoA 20:4(5Z,8Z,11Z,14Z)) + 2 Ferricytochrome b5 (Fe III) + 2 H2O  (cytosol)
   Genes: (FADS1 and CYB5 [CYB5A]) or (FADS1 and CYB5B)

4. Acyl-CoA 6-desaturase (CoA 20:3(11Z,14Z,17Z)) (CYTBFADSD6_20_11Z14Z17Z)
   (11Z,14Z,17Z)-eicosatrienoyl-CoA (CoA 20:3(11Z,14Z,17Z)) + 2 Ferrocytochrome b5 (Fe II) + 2 H+ + O2 => (8Z,11Z,14Z,17Z)-eicosatetraenoyl-CoA (CoA 20:4(8Z,11Z,14Z,17Z)) + 2 Ferricytochrome b5 (Fe III) + 2 H2O  (cytosol)
   Genes: (FADS2 and CYB5 [CYB5A]) or (FADS2 and CYB5B)

5. Acyl-CoA (8-3)-desaturase (CoA 20:4(8Z,11Z,14Z, 17Z)) (CYTBFADSD5_20_8Z11Z14Z17Z)
   (8Z,11Z,14Z,17Z)-eicosatetraenoyl-CoA (CoA 20:4(8Z,11Z,14Z,17Z)) + 2 Ferrocytochrome b5 (Fe II) + 2 H+ + O2 => (5Z,8Z,11Z,14Z,17Z)-eicosapentaenoyl-CoA (CoA 20:5(5Z,8Z,11Z,14Z,17Z)) + 2 Ferricytochrome b5 (Fe III) + 2 H2O  (cytosol)
   Genes: (FADS1 and CYB5 [CYB5A]) or (FADS1 and CYB5B)

6. Stearoyl-CoA desaturase (CoA 16:0) (CYTBFADSD9_16_0), EC 1.14.19.1
   Hexadecanoyl-CoA (CoA 16:0) + 2 Ferrocytochrome b5 (Fe II) + 2 H+ + O2 => (9Z)-hexadecenoyl-CoA (CoA 16:1(9Z)) + 2 Ferricytochrome b5 (Fe III) + 2 H2O  (cytosol)
   Genes: (SCD and CYB5 [CYB5A]) or (SCD and CYB5B)

7. Stearoyl-CoA desaturase (CoA 18:0) (CYTBFADSD9_18_0), EC 1.14.19.1
   Octadecanoyl-CoA (CoA 18:0) + 2 Ferrocytochrome b5 (Fe II) + 2 H+ + O2 => (9Z)-octadecenoyl-CoA (CoA 18:1(9Z)) + 2 Ferricytochrome b5 (Fe III) + 2 H2O  (cytosol)
   Genes: (SCD and CYB5 [CYB5A]) or (SCD and CYB5B)

8. Acyl-CoA 6-desaturase (CoA 18:1(9Z)) (CYTBFADSD6_18_9Z)
   (9Z)-octadecenoyl-CoA (CoA 18:1(9Z)) + 2 Ferrocytochrome b5 (Fe II) + 2 H+ + O2 => (9Z,12Z)-octadecadienoyl-CoA (CoA 18:2(9Z,12Z)) + 2 Ferricytochrome b5 (Fe III) + 2 H2O  (cytosol)
   Genes: (FADS2 and CYB5 [CYB5A]) or (FADS2 and CYB5B)

9. Acyl-CoA 6-desaturase (CoA 18:2(9Z,12Z)) (CYTBFADSD6_18_9Z12Z)
   (9Z,12Z)-octadecadienoyl-CoA (CoA 18:2(9Z,12Z)) + 2 Ferrocytochrome b5 (Fe II) + 2 H+ + O2 => (6Z,9Z,12Z)-octadecatrienoyl-CoA CoA(18:3(6Z,9Z,12Z)) + 2 Ferricytochrome b5 (Fe III) + 2 H2O  (cytosol)
   Genes: (FADS2 and CYB5 [CYB5A]) or (FADS2 and CYB5B)